One subsystem of ECOR31_model (tsuruubi/ECORMA), a genome-scale metabolic model of an organism or community that the file does not name: 54 reactions and 19 genes.
The model file names no subsystems; reactions are grouped by the subsystem or pathway that their identifiers have in BiGG, VMH, KEGG or MetaCyc, so a group may be only a fragment of its pathway.

1. Acyl-CoA dehydrogenase (octadecanoyl-CoA)
   FAD + Stearoyl-CoA (n-C18:0CoA) ⇌ FADH2 + Trans-Octadec-2-enoyl-CoA  (cytosol)
   Genes: ECOR31_cds_0749
   Rhea 40843, 40844; MetaNetX MNXR95317

2. 3-cis-2-trans-enoyl-CoA isomerase, EC 5.3.3.8
   Octadecenoyl-CoA (n-C18:1CoA) ⇌ Trans-Octadec-2-enoyl-CoA  (cytosol)
   Genes: ECOR31_cds_3274
   MetaNetX MNXR96942

3. 3-hydroxyacyl-CoA dehydratase (3-hydroxyoctadecanoyl-CoA), EC 4.2.1.134, 4.2.1.17
   (S)-3-Hydroxyoctadecanoyl-CoA ⇌ H2O + Trans-Octadec-2-enoyl-CoA  (cytosol)
   Genes: ECOR31_cds_1547 or ECOR31_cds_3274
   MetaNetX MNXR97893

4. 3-cis-2-trans-enoyl-CoA isomerase, EC 5.3.3.8
   Tetradecenoyl-CoA (n-C14:1CoA) ⇌ Trans-Tetradec-2-enoyl-CoA  (cytosol)
   Genes: ECOR31_cds_3274
   MetaNetX MNXR96940

5. Acyl-CoA dehydrogenase (tetradecanoyl-CoA), EC 1.3.3.6, 1.3.8.7, 1.3.8.8, 1.3.8.9, 1.3.99.-, 1.3.99.3
   FAD + Tetradecanoyl-CoA (n-C14:0CoA) ⇌ FADH2 + Trans-Tetradec-2-enoyl-CoA  (cytosol)
   Genes: ECOR31_cds_0749
   Rhea 28358, 28359; KEGG R03990; MetaNetX MNXR95300

6. 3-hydroxyacyl-CoA dehydratase (3-hydroxytetradecanoyl-CoA), EC 4.2.1.17, 4.2.1.74
   (S)-3-Hydroxytetradecanoyl-CoA ⇌ H2O + Trans-Tetradec-2-enoyl-CoA  (cytosol)
   Genes: ECOR31_cds_1547 or ECOR31_cds_3274
   Rhea 31171, 31172; KEGG R04740; MetaNetX MNXR97891

7. 3-cis-2-trans-enoyl-CoA isomerase, EC 5.3.3.8
   Hexadecenoyl-CoA (n-C16:1CoA) ⇌ Trans-Hexadec-2-enoyl-CoA  (cytosol)
   Genes: ECOR31_cds_3274
   MetaNetX MNXR96941

8. Acyl-CoA dehydrogenase (hexadecanoyl-CoA), EC 1.3.3.6, 1.3.8.7, 1.3.8.8, 1.3.8.9, 1.3.99.-, 1.3.99.3
   FAD + Palmitoyl-CoA (n-C16:0CoA) ⇌ FADH2 + Trans-Hexadec-2-enoyl-CoA  (cytosol)
   Genes: ECOR31_cds_0749
   Rhea 30747, 30748; KEGG R01279; MetaNetX MNXR95301

9. 3-hydroxyacyl-CoA dehydratase (3-hydroxyhexadecanoyl-CoA), EC 4.2.1.17, 4.2.1.74
   (S)-3-Hydroxyhexadecanoyl-CoA ⇌ H2O + Trans-Hexadec-2-enoyl-CoA  (cytosol)
   Genes: ECOR31_cds_1547 or ECOR31_cds_3274
   Rhea 31163, 31164; KEGG R04738; MetaNetX MNXR97892

10. 3-ketoacyl-CoA thiolase
   3-Oxododecanoyl-CoA + CoA → Acetyl-CoA + Decanoyl-CoA (n-C10:0CoA)  (cytosol)
   Genes: ECOR31_cds_1548 or ECOR31_cds_3275

11. Acetyl-CoA C-acetyltransferase, EC 2.3.1.9
   2 Acetyl-CoA ⇌ Acetoacetyl-CoA + CoA  (cytosol)
   Genes: ECOR31_cds_1429 or ECOR31_cds_1548 or ECOR31_cds_3275
   Rhea 21036, 21037; KEGG R00238; MetaNetX MNXR95194

12. 3-hydroxyacyl-CoA dehydrogenase (acetoacetyl-CoA), EC 1.1.1.35
   Acetoacetyl-CoA + H+ + NADH ⇌ (S)-3-Hydroxybutanoyl-CoA + NAD+  (cytosol)
   Genes: ECOR31_cds_1547 or ECOR31_cds_3274
   Rhea 30799, 30800; KEGG R01975; MetaNetX MNXR100541

13. 3-hydroxyacyl-CoA dehydratase (3-hydroxybutanoyl-CoA), EC 4.2.1.150, 4.2.1.17, 4.2.1.55
   (S)-3-Hydroxybutanoyl-CoA ⇌ Crotonoyl-CoA + H2O  (cytosol)
   Genes: ECOR31_cds_1547 or ECOR31_cds_3274
   Rhea 26558, 26559; KEGG R03026; MetaNetX MNXR97883

14. Acyl-CoA dehydrogenase (butanoyl-CoA)
   Crotonoyl-CoA + FADH2 → Butanoyl-CoA + FAD  (cytosol)
   Genes: ECOR31_cds_0501 or ECOR31_cds_0504 or ECOR31_cds_0505

15. Acetyl-CoA C-acyltransferase (butanoyl-CoA) (r), EC 2.3.1.16, 2.3.1.9
   Acetyl-CoA + Butanoyl-CoA ⇌ 3-Oxohexanoyl-CoA + CoA  (cytosol)
   Genes: ECOR31_cds_1548 or ECOR31_cds_3275
   Rhea 31111, 31112; KEGG R01177; MetaNetX MNXR95196

16. 3-ketoacyl-CoA thiolase
   3-Oxohexanoyl-CoA + CoA → Acetyl-CoA + Butanoyl-CoA  (cytosol)
   Genes: ECOR31_cds_1548 or ECOR31_cds_3275

17. Acetyl-CoA C-acyltransferase (hexanoyl-CoA) (r), EC 2.3.1.9
   Acetyl-CoA + Hexanoyl-CoA (n-C6:0CoA) ⇌ 3-Oxooctanoyl-CoA + CoA  (cytosol)
   Genes: ECOR31_cds_1548 or ECOR31_cds_3275
   MetaNetX MNXR95197

18. 3-ketoacyl-CoA thiolase
   3-Oxooctanoyl-CoA + CoA → Acetyl-CoA + Hexanoyl-CoA (n-C6:0CoA)  (cytosol)
   Genes: ECOR31_cds_1548 or ECOR31_cds_3275

19. Acetyl-CoA C-acyltransferase (octanoyl-CoA) (r), EC 2.3.1.16, 2.3.1.9
   Acetyl-CoA + Octanoyl-CoA (n-C8:0CoA) ⇌ 3-Oxodecanoyl-CoA + CoA  (cytosol)
   Genes: ECOR31_cds_1548 or ECOR31_cds_3275
   Rhea 31087, 31088; KEGG R03778; MetaNetX MNXR95198

20. 3-ketoacyl-CoA thiolase
   3-Oxodecanoyl-CoA + CoA → Acetyl-CoA + Octanoyl-CoA (n-C8:0CoA)  (cytosol)
   Genes: ECOR31_cds_1548 or ECOR31_cds_3275

21. Acetyl-CoA C-acyltransferase (decanoyl-CoA) (r), EC 2.3.1.9
   Acetyl-CoA + Decanoyl-CoA (n-C10:0CoA) ⇌ 3-Oxododecanoyl-CoA + CoA  (cytosol)
   Genes: ECOR31_cds_1548 or ECOR31_cds_3275
   MetaNetX MNXR95199

22. 3-hydroxyacyl-CoA dehydrogenase (3-oxododecanoyl-CoA), EC 1.1.1.211, 1.1.1.35
   3-Oxododecanoyl-CoA + H+ + NADH ⇌ (S)-3-Hydroxydodecanoyl-CoA + NAD+  (cytosol)
   Genes: ECOR31_cds_1547 or ECOR31_cds_3274
   Rhea 31179, 31180; KEGG R04741; MetaNetX MNXR100546

23. 3-hydroxyacyl-CoA dehydratase (3-hydroxydodecanoyl-CoA), EC 4.2.1.17, 4.2.1.74
   (S)-3-Hydroxydodecanoyl-CoA ⇌ Trans-Dodec-2-enoyl-CoA + H2O  (cytosol)
   Genes: ECOR31_cds_1547 or ECOR31_cds_3274
   Rhea 31075, 31076; KEGG R04170; MetaNetX MNXR97890

24. Acyl-CoA dehydrogenase (dodecanoyl-CoA), EC 1.3.3.6, 1.3.8.7, 1.3.8.8, 1.3.99.-, 1.3.99.3
   Dodecanoyl-CoA (n-C12:0CoA) + FAD ⇌ Trans-Dodec-2-enoyl-CoA + FADH2  (cytosol)
   Genes: ECOR31_cds_0749
   Rhea 31039, 31040; KEGG R03857; MetaNetX MNXR95299

25. 3-hydroxyacyl-CoA dehydrogenase (3-oxododecanoyl-CoA), EC 1.1.1.211, 1.1.1.35
   (S)-3-Hydroxydodecanoyl-CoA + NAD+ → 3-Oxododecanoyl-CoA + H+ + NADH  (cytosol)
   Genes: ECOR31_cds_1547 or ECOR31_cds_3274
   Rhea 31179, 31180; KEGG R04741; MetaNetX MNXR100546

26. Acetyl-CoA C-acyltransferase (dodecanoyl-CoA) (r), EC 2.3.1.16, 2.3.1.9
   Acetyl-CoA + Dodecanoyl-CoA (n-C12:0CoA) ⇌ 3-Oxotetradecanoyl-CoA + CoA  (cytosol)
   Genes: ECOR31_cds_1548 or ECOR31_cds_3275
   Rhea 31091, 31092; KEGG R03858; MetaNetX MNXR95201

27. 3-ketoacyl-CoA thiolase
   3-Oxotetradecanoyl-CoA + CoA → Acetyl-CoA + Dodecanoyl-CoA (n-C12:0CoA)  (cytosol)
   Genes: ECOR31_cds_1548 or ECOR31_cds_3275

28. Acetyl-CoA C-acyltransferase (tetradecanoyl-CoA) (r), EC 2.3.1.155, 2.3.1.16, 2.3.1.9
   Acetyl-CoA + Tetradecanoyl-CoA (n-C14:0CoA) ⇌ 3-Oxohexadecanoyl-CoA + CoA  (cytosol)
   Genes: ECOR31_cds_1548 or ECOR31_cds_3275
   Rhea 18161, 18162; KEGG R03991; MetaNetX MNXR95203

29. 3-ketoacyl-CoA thiolase
   3-Oxohexadecanoyl-CoA + CoA → Acetyl-CoA + Tetradecanoyl-CoA (n-C14:0CoA)  (cytosol)
   Genes: ECOR31_cds_1548 or ECOR31_cds_3275

30. Acetyl-CoA acyltransferase (hexadecanoyl-CoA), (r)
   3-Oxooctadecanoyl-CoA + CoA ⇌ Acetyl-CoA + Palmitoyl-CoA (n-C16:0CoA)  (cytosol)
   Genes: ECOR31_cds_1548 or ECOR31_cds_3275
   Rhea 35279, 35280; MetaNetX MNXR95204

31. Acetyl-CoA carboxylase, EC 6.4.1.2
   Acetyl-CoA + ATP + Bicarbonate → ADP + H+ + Malonyl CoA + Phosphate  (cytosol)
   Genes: (ECOR31_cds_1239 and ECOR31_cds_4036) or (ECOR31_cds_1239 and ECOR31_cds_1522 and ECOR31_cds_4036) or (ECOR31_cds_1239 and ECOR31_cds_1240 and ECOR31_cds_1522 and ECOR31_cds_4036)
   Rhea 11308, 11309; KEGG R00742; MetaNetX MNXR95219

32. Malonyl-CoA-ACP transacylase, EC 2.3.1.-, 2.3.1.0, 2.3.1.39, 2.3.1.85, 2.3.1.86
   Acyl carrier protein + Malonyl CoA ⇌ CoA + Malonyl-[acyl-carrier protein]  (cytosol)
   Genes: ECOR31_cds_0120 or ECOR31_cds_2200 or (ECOR31_cds_0055 and ECOR31_cds_0057) or (ECOR31_cds_0120 and ECOR31_cds_2600)
   KEGG R01626; MetaNetX MNXR101421

33. Acetyl-CoA:oxalate CoA-transferase
   Acetyl-CoA + Oxalate ⇌ Acetate + Oxalyl-CoA  (cytosol)
   Genes: ECOR31_cds_4481

34. 3-hydroxyacyl-CoA dehydrogenase (3-oxohexadecanoyl-CoA), EC 1.1.1.211, 1.1.1.35
   3-Oxohexadecanoyl-CoA + H+ + NADH ⇌ (S)-3-Hydroxyhexadecanoyl-CoA + NAD+  (cytosol)
   Genes: ECOR31_cds_1547 or ECOR31_cds_3274
   Rhea 31159, 31160; KEGG R04737; MetaNetX MNXR100548

35. 3-hydroxyacyl-CoA dehydrogenase (3-oxohexadecanoyl-CoA), EC 1.1.1.211, 1.1.1.35
   (S)-3-Hydroxyhexadecanoyl-CoA + NAD+ → 3-Oxohexadecanoyl-CoA + H+ + NADH  (cytosol)
   Genes: ECOR31_cds_1547 or ECOR31_cds_3274
   Rhea 31159, 31160; KEGG R04737; MetaNetX MNXR100548

36. 3-hydroxyacyl-CoA dehydrogenase (3-oxotetradecanoyl-CoA), EC 1.1.1.211, 1.1.1.35
   3-Oxotetradecanoyl-CoA + H+ + NADH ⇌ (S)-3-Hydroxytetradecanoyl-CoA + NAD+  (cytosol)
   Genes: ECOR31_cds_1547 or ECOR31_cds_3274
   Rhea 31167, 31168; KEGG R04739; MetaNetX MNXR100547

37. 3-hydroxyacyl-CoA dehydrogenase (3-oxotetradecanoyl-CoA), EC 1.1.1.211, 1.1.1.35
   (S)-3-Hydroxytetradecanoyl-CoA + NAD+ → 3-Oxotetradecanoyl-CoA + H+ + NADH  (cytosol)
   Genes: ECOR31_cds_1547 or ECOR31_cds_3274
   Rhea 31167, 31168; KEGG R04739; MetaNetX MNXR100547

38. Acyl-CoA dehydrogenase (octanoyl-CoA), EC 1.3.3.6, 1.3.8.7, 1.3.8.8, 1.3.99.-, 1.3.99.3
   FAD + Octanoyl-CoA (n-C8:0CoA) ⇌ FADH2 + Trans-Oct-2-enoyl-CoA  (cytosol)
   Genes: ECOR31_cds_0749
   Rhea 30943, 30944; KEGG R03777; MetaNetX MNXR95304

39. 3-hydroxyacyl-CoA dehydratase (3-hydroxyoctanoyl-CoA), EC 4.2.1.17, 4.2.1.74
   (S)-3-Hydroxyoctanoyl-CoA ⇌ H2O + Trans-Oct-2-enoyl-CoA  (cytosol)
   Genes: ECOR31_cds_1547 or ECOR31_cds_3274
   Rhea 31199, 31200; KEGG R04746; MetaNetX MNXR97888

40. 3-hydroxyacyl-CoA dehydrogenase (3-oxodecanoyl-CoA), EC 1.1.1.211, 1.1.1.35
   3-Oxodecanoyl-CoA + H+ + NADH ⇌ (S)-3-Hydroxydecanoyl-CoA + NAD+  (cytosol)
   Genes: ECOR31_cds_1547 or ECOR31_cds_3274
   Rhea 31187, 31188; KEGG R04743; MetaNetX MNXR100545

41. 3-hydroxyacyl-CoA dehydratase (3-hydroxydecanoyl-CoA), EC 4.2.1.17, 4.2.1.74
   (S)-3-Hydroxydecanoyl-CoA ⇌ Trans-Dec-2-enoyl-CoA + H2O  (cytosol)
   Genes: ECOR31_cds_1547 or ECOR31_cds_3274
   Rhea 31191, 31192; KEGG R04744; MetaNetX MNXR97889

42. Acyl-CoA dehydrogenase (decanoyl-CoA), EC 1.3.99.3
   Decanoyl-CoA (n-C10:0CoA) + FAD ⇌ Trans-Dec-2-enoyl-CoA + FADH2  (cytosol)
   Genes: ECOR31_cds_0749
   MetaNetX MNXR95298

43. 3-hydroxyacyl-CoA dehydrogenase (3-oxodecanoyl-CoA), EC 1.1.1.211, 1.1.1.35
   (S)-3-Hydroxydecanoyl-CoA + NAD+ → 3-Oxodecanoyl-CoA + H+ + NADH  (cytosol)
   Genes: ECOR31_cds_1547 or ECOR31_cds_3274
   Rhea 31187, 31188; KEGG R04743; MetaNetX MNXR100545

44. Acyl-CoA dehydrogenase (hexanoyl-CoA), EC 1.3.99.3
   FAD + Hexanoyl-CoA (n-C6:0CoA) ⇌ FADH2 + Trans-Hex-2-enoyl-CoA  (cytosol)
   Genes: ECOR31_cds_0749
   MetaNetX MNXR95303

45. 3-hydroxyacyl-CoA dehydratase (3-hydroxyhexanoyl-CoA), EC 4.2.1.17, 4.2.1.74
   (S)-3-Hydroxyhexanoyl-CoA ⇌ H2O + Trans-Hex-2-enoyl-CoA  (cytosol)
   Genes: ECOR31_cds_1547 or ECOR31_cds_3274
   Rhea 30547, 30548; KEGG R04749; MetaNetX MNXR97886

46. 3-hydroxyacyl-CoA dehydrogenase (3-oxooctanoyl-CoA), EC 1.1.1.211, 1.1.1.35
   3-Oxooctanoyl-CoA + H+ + NADH ⇌ (S)-3-Hydroxyoctanoyl-CoA + NAD+  (cytosol)
   Genes: ECOR31_cds_1547 or ECOR31_cds_3274
   Rhea 31195, 31196; KEGG R04745; MetaNetX MNXR100544

47. 3-hydroxyacyl-CoA dehydrogenase (3-oxooctanoyl-CoA), EC 1.1.1.211, 1.1.1.35
   (S)-3-Hydroxyoctanoyl-CoA + NAD+ → 3-Oxooctanoyl-CoA + H+ + NADH  (cytosol)
   Genes: ECOR31_cds_1547 or ECOR31_cds_3274
   Rhea 31195, 31196; KEGG R04745; MetaNetX MNXR100544

48. Acyl-CoA dehydrogenase (butanoyl-CoA), EC 1.3.3.6, 1.3.8.1, 1.3.8.7, 1.3.99.-, 1.3.99.3
   Butanoyl-CoA + FAD → Crotonoyl-CoA + FADH2  (cytosol)
   Genes: ECOR31_cds_0749
   Rhea 24004, 24005; KEGG R01175; MetaNetX MNXR95302

49. 3-hydroxyacyl-CoA dehydrogenase (3-oxohexanoyl-CoA), EC 1.1.1.211, 1.1.1.35
   3-Oxohexanoyl-CoA + H+ + NADH ⇌ (S)-3-Hydroxyhexanoyl-CoA + NAD+  (cytosol)
   Genes: ECOR31_cds_1547 or ECOR31_cds_3274
   Rhea 31143, 31144; KEGG R04748; MetaNetX MNXR100543

50. 3-hydroxyacyl-CoA dehydrogenase (3-oxohexanoyl-CoA), EC 1.1.1.211, 1.1.1.35
   (S)-3-Hydroxyhexanoyl-CoA + NAD+ → 3-Oxohexanoyl-CoA + H+ + NADH  (cytosol)
   Genes: ECOR31_cds_1547 or ECOR31_cds_3274
   Rhea 31143, 31144; KEGG R04748; MetaNetX MNXR100543

51. 3-hydroxyacyl-CoA dehydrogenase (acetoacetyl-CoA), EC 1.1.1.35
   (S)-3-Hydroxybutanoyl-CoA + NAD+ → Acetoacetyl-CoA + H+ + NADH  (cytosol)
   Genes: ECOR31_cds_1547 or ECOR31_cds_3274
   Rhea 30799, 30800; KEGG R01975; MetaNetX MNXR100541

52. 3-ketoacyl-CoA thiolase, EC 2.3.1.9
   Acetoacetyl-CoA + CoA → 2 Acetyl-CoA  (cytosol)
   Genes: ECOR31_cds_1548 or ECOR31_cds_3275
   Rhea 21036, 21037; KEGG R00238; MetaNetX MNXR95194

53. 3-hydroxyacyl-CoA dehydrogenase (3-oxooctadecanoyl-CoA), peroxisomal, EC 1.1.1.35
   3-Oxooctadecanoyl-CoA + H+ + NADH ⇌ (S)-3-Hydroxyoctadecanoyl-CoA + NAD+  (cytosol)
   Genes: ECOR31_cds_1547 or ECOR31_cds_3274
   MetaNetX MNXR100549

54. 3-hydroxyacyl-CoA dehydrogenase (3-oxooctadecanoyl-CoA), EC 1.1.1.35
   (S)-3-Hydroxyoctadecanoyl-CoA + NAD+ → 3-Oxooctadecanoyl-CoA + H+ + NADH  (cytosol)
   Genes: ECOR31_cds_1547 or ECOR31_cds_3274
   MetaNetX MNXR100549

Genes: ECOR31_cds_1548, ECOR31_cds_3275, ECOR31_cds_1429, ECOR31_cds_1239, ECOR31_cds_4036, ECOR31_cds_1522, ECOR31_cds_1240, ECOR31_cds_0749, ECOR31_cds_0501, ECOR31_cds_0504, ECOR31_cds_0505, ECOR31_cds_4481, ECOR31_cds_3274, ECOR31_cds_1547, ECOR31_cds_0120, ECOR31_cds_2200, ECOR31_cds_0055, ECOR31_cds_0057, ECOR31_cds_2600

Subsystem: Membrane Lipid Metabolism